Thiamine metabolism in Salmonella enterica subsp enterica serovar Newport str CVM N1543
Subsystem of AGORA2 Salmonella enterica subsp enterica serovar Newport str CVM N1543, a genome-scale metabolic model of Salmonella enterica subsp enterica serovar Newport str CVM N1543, version 2.01. It holds 15 reactions and 22 genes.

- 5-amino-1-(5-phospho-D-ribosyl)imidazole + H2O => 4-Amino-5-hydroxymethyl-2-methylpyrimidine + glycolaldehyde + 0.5 O2 + phosphate in the cytosol. 4-amino-5-hydroxymethyl-2-methylpyrimidine synthetase, encoded by SEEN543_RS03025.
- 4-Amino-5-hydroxymethyl-2-methylpyrimidine + ATP => 4-Amino-2-methyl-5-phosphomethylpyrimidine + ADP + H+ in the cytosol. hydroxymethylpyrimidine kinase (ATP) (EC 2.7.1.49), encoded by SEEN543_RS24845.
- 4-Amino-2-methyl-5-phosphomethylpyrimidine + ATP => 2-Methyl-4-amino-5-hydroxymethylpyrimidine diphosphate + ADP in the cytosol. phosphomethylpyrimidine kinase (EC 2.7.4.7), encoded by 858307.3.2678_18.peg.
- 2-Methyl-4-amino-5-hydroxymethylpyrimidine diphosphate + 4-Methyl-5-(2-phosphoethyl)-thiazole + H+ => Diphosphate + Thiamin monophosphate in the cytosol. thiamine-phosphate diphosphorylase (EC 2.5.1.3), encoded by SEEN543_RS03030.
- H2O + Thiamin monophosphate => phosphate + Thiamin in the cytosol. Thiamin Phosphatase (EC 3.1.3.1, 3.1.3.100, 3.1.3.2), encoded by WP_000840121.1.
- ATP + Thiamin => ADP + H+ + Thiamin monophosphate in the cytosol. thiamine kinase (EC 2.7.1.89), encoded by SEEN543_RS19735 or WP_001257323.1.
- ATP + Thiamin monophosphate => ADP + Thiamine diphosphate in the cytosol. thiamine-phosphate kinase (EC 2.7.4.16), encoded by WP_000752137.1 or SEEN543_RS15430.
- 2-Methyl-4-amino-5-hydroxymethylpyrimidine diphosphate + 4-Methyl-5-[2-(phosphonooxy)ethyl]-1,3-thiazole-2-carboxylate + 2 H+ <=> CO2 + Diphosphate + Thiamin monophosphate in the cytosol. Thiamine-phosphate diphosphorylase, encoded by 858307.3.1633_5.peg.
- H2O + Thiamin => 4-Amino-5-hydroxymethyl-2-methylpyrimidine + 4-Methyl-5-(2-hydroxyethyl)-thiazole + H+ in the cytosol. thiaminase (EC 3.5.99.2), encoded by SEEN543_RS16810 or WP_001237059.1.
- 4-Methyl-5-(2-hydroxyethyl)-thiazole + ATP => 4-Methyl-5-(2-phosphoethyl)-thiazole + ADP + H+ in the cytosol. hydroxyethylthiazole kinase (EC 2.7.1.50), encoded by SEEN543_RS24850 or WP_001182158.1.
- 5-amino-1-(5-phospho-D-ribosyl)imidazole + H2O + NAD+ => 4-Amino-2-methyl-5-phosphomethylpyrimidine + 2 Formate + 3 H+ + NADH in the cytosol. 4-amino-2-methyl-5-phosphomethylpyrimidine synthetase, no gene assigned.
- 5-amino-1-(5-phospho-D-ribosyl)imidazole + S-Adenosyl-L-methionine => 4-Amino-2-methyl-5-phosphomethylpyrimidine + carbon monoxide + 5-Deoxyadenosine + Formate + 2 H+ + L-methionine in the cytosol. 4-amino-2-methyl-5-phosphomethylpyrimidine synthetase, encoded by 858307.3.1634_16.peg.
- Adenylyl-[ThiS protein] + S-sulfanylcysteine-[IscS protein] + NADPH <=> AMP + HS-[IscS protein] + NADP+ + Thiocarboxy-[ThiS protein] in the cytosol. tRNA uracil 4-sulfurtransferase, encoded by 858307.3.2002_21.peg.
- 1-deoxy-D-xylulose 5-phosphate + Iminoglycine + Thiocarboxy-[ThiS protein] <=> 2-[(2R,5Z)-2-Carboxy-4-methylthiazol-5(2H)-ylidene]ethyl phosphate + 2 H2O + H+ + [ThiS protein] in the cytosol. Thiazole synthase, encoded by 858307.3.1630.peg.
- ATP + L-cysteine + 1-deoxy-D-xylulose 5-phosphate + L-tyrosine => 4-Hydroxy-benzyl alcohol + 4-Methyl-5-(2-phosphoethyl)-thiazole + L-alanine + AMP + CO2 + H2O + H+ + Diphosphate in the cytosol. thiazole phosphate synthesis, encoded by WP_000143859.1 and unknown genes and SEEN543_RS03035 and (WP_001166841.1 or SEEN543_RS03040) and SEEN543_RS03045.

Genes: SEEN543_RS03025, 858307.3.1634_16.peg, 858307.3.1630.peg, SEEN543_RS24850, WP_001182158.1, SEEN543_RS24845, 858307.3.2678_18.peg, 858307.3.2002_21.peg, WP_000840121.1, WP_000143859.1, SEEN543_RS03035, WP_001166841.1, SEEN543_RS03040, SEEN543_RS03045, SEEN543_RS19735, WP_001257323.1, SEEN543_RS16810, WP_001237059.1, WP_000752137.1, SEEN543_RS15430, SEEN543_RS03030, 858307.3.1633_5.peg